Lysine metabolism in an organism or community that the file does not name
Subsystem of 2774_or_mb1_mdr_rdr_dp_mb2_lib_bz_fix (JorgeAEP/JorgeEspejel_MasterThesis), a genome-scale metabolic model of an organism or community that the file does not name. It holds 7 reactions and 7 genes.
The model file names no subsystems; reactions are grouped by the subsystem or pathway that their identifiers have in BiGG, VMH, KEGG or MetaCyc, so a group may be only a fragment of its pathway.

- L 2 Aminoadipate 6 semialdehyde + H2O + Nicotinamide adenine dinucleotide -> L 2 Aminoadipate + 2 H+ + Nicotinamide adenine dinucleotide - reduced in the cytosol. L-aminoadipate-semialdehyde dehydrogenase (NADH) (EC 1.2.1.31), encoded by LFDGHD_04746. Rhea 12308, 12309; KEGG R03102; MetaNetX MNXR95158.
- 2 Oxoadipate + L-Glutamate <-> L 2 Aminoadipate + 2-Oxoglutarate in the cytosol. 2 aminoadipate transaminase (EC 2.6.1.39), encoded by LFDGHD_00532. Rhea 12601, 12602; KEGG R01939; MetaNetX MNXR95160.
- Flavin adenine dinucleotide oxidized + H2O + D-Lysine -> Flavin adenine dinucleotide reduced + Ammonium + 6-Amino-2-oxohexanoate in the cytosol. D Amino acid dehydrogenase, encoded by LFDGHD_04246.
- D-Lysine + Pyruvate <-> 6-Amino-2-oxohexanoate + D-Alanine in the cytosol. D Lysinepyruvate aminotransferase, no gene assigned. MetaNetX MNXR97507.
- ATP + Coenzyme A + Glutarate -> ADP + Glutaryl-CoA mitochondria + Phosphate in the cytosol. Glutaryl-CoA synthetase (EC 6.2.1.6), encoded by LFDGHD_01021. Rhea 14169, 14170; KEGG R02402; MetaNetX MNXR100212.
- S-Glutaryldihydrolipoamide + Coenzyme A <-> Dihydrolipoamide + Glutaryl-CoA mitochondria in the cytosol. Glutaryl CoAdihydrolipoamide S succinyltransferase (EC 2.3.1.61), encoded by LFDGHD_00875 or LFDGHD_00876. MetaNetX MNXR100213.
- Flavin adenine dinucleotide oxidized + H+ + Glutaryl-CoA mitochondria -> Crotonoyl-CoA + CO2 + Flavin adenine dinucleotide reduced in the cytosol. Glutaryl-CoA dehydrogenase (citosol) (EC 1.3.8.6, 1.3.99.7), encoded by LFDGHD_03888. Rhea 13389, 13390; KEGG R02487; MetaNetX MNXR100293.

Genes: LFDGHD_04746, LFDGHD_00532, LFDGHD_04246, LFDGHD_01021, LFDGHD_00875, LFDGHD_00876, LFDGHD_03888